Pathway: Novobiocin biosynthesis - Calothrix sp. PCC 6303
KEGG pathway calt00401
Organism: Calothrix sp. PCC 6303 (Prokaryotes > Bacteria > Cyanobacteriota > Calothrix)
Derived from the reference map by orthology, which does not show that the pathway is active here.
Class: Metabolism > Biosynthesis of other secondary metabolites

## Reactions
  L-Tyrosine <=> 3-(4-Hydroxyphenyl)pyruvate. L-Tyrosine + 2-Oxoglutarate <=> 3-(4-Hydroxyphenyl)pyruvate + L-Glutamate (R00734, EC 2.6.1.1, 2.6.1.9). Catalysed by aspartate aminotransferase: Cal6303_0072; histidinol-phosphate aminotransferase: Cal6303_5220.
